Pathway: Arginine and proline metabolism - Alteromonas sp. OM2203
KEGG pathway altz00330
Organism: Alteromonas sp. OM2203 (Prokaryotes > Bacteria > other Gammaproteobacteria > Alteromonas)
Projected from a reference pathway through KEGG orthologs, so not all of it need apply to this organism.
Only part of this genome's gene assignments is listed here.
Class: Metabolism > Amino acid metabolism

## Proline degradation, proline => glutamate (module M00970, complete in this genome)
1. L-Proline => (S)-1-Pyrroline-5-carboxylate. L-Proline + Quinone <=> (S)-1-Pyrroline-5-carboxylate + Hydroquinone (R01253, EC 1.5.5.2). Catalysed by RHH-type transcriptional regulator, proline utilization regulon repressor / proline dehydrogenase / delta 1-pyrroline-5-carboxylate dehydrogenase: putA (ACM0P2_02675), putA (ACM0P2_13700).
2. (S)-1-Pyrroline-5-carboxylate <=> L-Glutamate 5-semialdehyde. L-Glutamate 5-semialdehyde <=> (S)-1-Pyrroline-5-carboxylate + H2O (R03314). Non-enzymatic.
3. L-Glutamate 5-semialdehyde => L-Glutamate. L-Glutamate 5-semialdehyde + NADP+ + H2O <=> L-Glutamate + NADPH + H+ (R13148, EC 1.2.1.88). Catalysed by RHH-type transcriptional regulator, proline utilization regulon repressor / proline dehydrogenase / delta 1-pyrroline-5-carboxylate dehydrogenase: putA.

## Arginine succinyltransferase pathway, arginine => glutamate (module M00879, partly present)
1. L-Arginine => N2-Succinyl-L-arginine. Succinyl-CoA + L-Arginine <=> CoA + N2-Succinyl-L-arginine (R00832, EC 2.3.1.109). Catalysed by arginine N-succinyltransferase: astA (ACM0P2_01865).
2. N2-Succinyl-L-arginine => N2-Succinyl-L-ornithine. N2-Succinyl-L-arginine + 2 H2O <=> N2-Succinyl-L-ornithine + CO2 + 2 Ammonia (R04189, EC 3.5.3.23). Catalysed by succinylarginine dihydrolase: astB (ACM0P2_08530).
3. N2-Succinyl-L-ornithine => N-Succinyl-L-glutamate 5-semialdehyde. Reaction R04217.
4. N-Succinyl-L-glutamate 5-semialdehyde => N-Succinyl-L-glutamate. N-Succinyl-L-glutamate 5-semialdehyde + NAD+ + H2O <=> N-Succinyl-L-glutamate + NADH + H+ (R05049, EC 1.2.1.71). Catalysed by succinylglutamic semialdehyde dehydrogenase: astD (ACM0P2_01860).
5. N-Succinyl-L-glutamate => L-Glutamate. N-Succinyl-L-glutamate + H2O <=> L-Glutamate + Succinate (R00411, EC 3.5.1.96). Catalysed by succinylglutamate desuccinylase: astE (ACM0P2_07745).

## Proline biosynthesis, glutamate => proline (module M00015, partly present)
1. L-Glutamate => L-Glutamyl 5-phosphate. ATP + L-Glutamate <=> ADP + L-Glutamyl 5-phosphate (R00239, EC 2.7.2.11). Catalysed by glutamate 5-kinase: proB (ACM0P2_09475), proB (ACM0P2_19650).
2. L-Glutamyl 5-phosphate => L-Glutamate 5-semialdehyde. Reaction R03313.
3. L-Glutamate 5-semialdehyde <=> (S)-1-Pyrroline-5-carboxylate. L-Glutamate 5-semialdehyde <=> (S)-1-Pyrroline-5-carboxylate + H2O (R03314). Non-enzymatic.
4. (S)-1-Pyrroline-5-carboxylate <=> L-Proline. L-Proline + NADP+ <=> (S)-1-Pyrroline-5-carboxylate + NADPH + H+ (R01251, EC 1.5.1.2). Catalysed by pyrroline-5-carboxylate reductase: proC (ACM0P2_15025).

## Further reactions
* L-Arginine => Agmatine. L-Arginine <=> Agmatine + CO2 (R00566, EC 4.1.1.19). Catalysed by arginine decarboxylase: speA (ACM0P2_18930).
* (S)-1-Pyrroline-5-carboxylate <=> L-Proline. L-Proline + NAD+ <=> (S)-1-Pyrroline-5-carboxylate + NADH + H+ (R01248, EC 1.5.1.2). Catalysed by pyrroline-5-carboxylate reductase: proC.
* L-Glutamate 5-semialdehyde => L-Glutamate. L-Glutamate 5-semialdehyde + NAD+ + H2O <=> L-Glutamate + NADH + H+ (R00245, EC 1.2.1.88). Catalysed by RHH-type transcriptional regulator, proline utilization regulon repressor / proline dehydrogenase / delta 1-pyrroline-5-carboxylate dehydrogenase: putA.
* (S)-1-Pyrroline-5-carboxylate => L-Glutamate. (S)-1-Pyrroline-5-carboxylate + NAD+ + 2 H2O <=> L-Glutamate + NADH + H+ (R00707, EC 1.2.1.88). Catalysed by RHH-type transcriptional regulator, proline utilization regulon repressor / proline dehydrogenase / delta 1-pyrroline-5-carboxylate dehydrogenase: putA.
* L-1-Pyrroline-3-hydroxy-5-carboxylate => Hydroxyproline. Hydroxyproline + NAD+ <=> L-1-Pyrroline-3-hydroxy-5-carboxylate + NADH + H+ (R03291, EC 1.5.1.2). Catalysed by pyrroline-5-carboxylate reductase: proC.
* L-1-Pyrroline-3-hydroxy-5-carboxylate => Hydroxyproline. Hydroxyproline + NADP+ <=> L-1-Pyrroline-3-hydroxy-5-carboxylate + NADPH + H+ (R03293, EC 1.5.1.2). Catalysed by pyrroline-5-carboxylate reductase: proC.
* L-4-Hydroxyglutamate semialdehyde => L-erythro-4-Hydroxyglutamate. L-erythro-4-Hydroxyglutamate + NADH + H+ <=> L-4-Hydroxyglutamate semialdehyde + NAD+ + H2O (R05051, EC 1.2.1.88). Catalysed by RHH-type transcriptional regulator, proline utilization regulon repressor / proline dehydrogenase / delta 1-pyrroline-5-carboxylate dehydrogenase: putA.
* L-erythro-4-Hydroxyglutamate => (4R)-4-Hydroxy-2-oxoglutarate. L-erythro-4-Hydroxyglutamate + 2-Oxoglutarate <=> (4R)-4-Hydroxy-2-oxoglutarate + L-Glutamate (R05052, EC 2.6.1.1). Catalysed by aspartate aminotransferase: ACM0P2_11280.
* L-1-Pyrroline-3-hydroxy-5-carboxylate => L-erythro-4-Hydroxyglutamate. L-1-Pyrroline-3-hydroxy-5-carboxylate + NAD+ + 2 H2O <=> L-erythro-4-Hydroxyglutamate + NADH + H+ (R04444, EC 1.2.1.88). Catalysed by RHH-type transcriptional regulator, proline utilization regulon repressor / proline dehydrogenase / delta 1-pyrroline-5-carboxylate dehydrogenase: putA.
* L-1-Pyrroline-3-hydroxy-5-carboxylate => L-erythro-4-Hydroxyglutamate. L-1-Pyrroline-3-hydroxy-5-carboxylate + NADP+ + 2 H2O <=> L-erythro-4-Hydroxyglutamate + NADPH + H+ (R04445, EC 1.2.1.88). Catalysed by RHH-type transcriptional regulator, proline utilization regulon repressor / proline dehydrogenase / delta 1-pyrroline-5-carboxylate dehydrogenase: putA.
* Peptide => L-Proline. Peptide + H2O <=> L-Proline + Peptide (R00135, EC 3.4.11.5). Catalysed by proline iminopeptidase: pip (ACM0P2_17830).

## Modules complete in this genome
* Proline degradation, proline => glutamate (M00970)
